One subsystem of v4.1.2 (Halion1/dFBA-Y.lipo), a genome-scale metabolic model of Yarrowia lipolytica: 9 reactions and 8 genes.

reaction | equation | compartment | EC | gene rule | PMID
2-aceto-2-hydroxybutanoate synthase | 2-oxobutanoate + H+ + pyruvate -> (S)-2-acetyl-2-hydroxybutanoate + carbon dioxide | mitochondrion | 2.2.1.6 | YALI0C00253g or (YALI0C09636g and YALI0C00253g) | 8972574
acetolactate synthase | H+ + 2 pyruvate -> 2-acetyllactic acid + carbon dioxide | mitochondrion | 2.2.1.6 | YALI0C00253g or (YALI0C09636g and YALI0C00253g) | 8972574
acetyl-CoA C-acetyltransferase | 2 acetyl-CoA -> acetoacetyl-CoA + coenzyme A | cytoplasm | 2.3.1.9 | YALI0B08536g or YALI0E11099g | -
hydroxymethylglutaryl CoA synthase | acetoacetyl-CoA + acetyl-CoA + H2O -> 3-hydroxy-3-methylglutaryl-CoA + coenzyme A + H+ | cytoplasm | 2.3.3.10 | YALI0F30481g | -
acetyl-CoA C-acetyltransferase | 2 acetyl-CoA -> acetoacetyl-CoA + coenzyme A | mitochondrion | 2.3.1.9 | YALI0B08536g or YALI0E11099g | -
hydroxymethylglutaryl CoA synthase | acetoacetyl-CoA + acetyl-CoA + H2O -> 3-hydroxy-3-methylglutaryl-CoA + coenzyme A + H+ | mitochondrion | 2.3.3.10 | YALI0F30481g | -
4-aminobutyrate transaminase | 2-oxoglutarate + gamma-aminobutyrate -> L-glutamate + succinic semialdehyde | cytoplasm | 2.6.1.19 | YALI0E18238g | 10590462
glutamate decarboxylase | H+ + L-glutamate -> carbon dioxide + gamma-aminobutyrate | cytoplasm | 4.1.1.15 | YALI0F08415g | 11031268
succinate-semialdehyde dehydrogenase (NADP) | H2O + NADP(+) + succinic semialdehyde -> 2 H+ + NADPH + succinate | cytoplasm | 1.2.1.16 | YALI0F26191g | 11031268

Subsystem: Butanoate metabolism